Glycerolipid metabolism in an organism or community that the file does not name (part 1 of 3)
Subsystem of C_reinhardtii_iCre1355_auto (ankueken/network_reduction_by_balanced_complexes), a genome-scale metabolic model of an organism or community that the file does not name. It holds 333 reactions.
The model file names no subsystems; reactions are grouped by the subsystem or pathway that their identifiers have in BiGG, VMH, KEGG or MetaCyc, so a group may be only a fragment of its pathway.

1. Glycerol-3-phosphate acyltransferase (C16:0) (G3PAT160h), EC 2.3.1.15
   Glycerol 3-phosphate + Palmitoyl-ACP (n-C16:0ACP) => 1-hexadecanoyl-sn-glycerol 3-phosphate + ACP  (chloroplast)

2. 1-hexadecanoyl-sn-glycerol 3-phosphate O-acyltransferase (n-C16:0) (ACP substrate) (AGPAT160h), EC 2.3.1.51
   1-hexadecanoyl-sn-glycerol 3-phosphate + Palmitoyl-ACP (n-C16:0ACP) => ACP + 1,2-dihexadecanoyl-sn-glycerol 3-phosphate  (chloroplast)

3. Phosphatidate phosphatase (n-C16:0) (PAPA160h), EC 3.1.3.4
   H2O + 1,2-dihexadecanoyl-sn-glycerol 3-phosphate => 1,2-Diacyl-sn-glycerol (dihexadecanoyl, n-C16:0) + Phosphate  (chloroplast)

4. Diacylglycerol kinase (n-C16:0) (DAGK160h), EC 2.7.1.107
   1,2-Diacyl-sn-glycerol (dihexadecanoyl, n-C16:0) + ATP C10H12N5O13P3 => ADP C10H12N5O10P2 + H+ + 1,2-dihexadecanoyl-sn-glycerol 3-phosphate  (chloroplast)

5. Sulfolipid synthase (16:0/16:0) (SQDGS160)
   1,2-Diacyl-sn-glycerol (dihexadecanoyl, n-C16:0) + UDP-6-sulfoquinovose => H+ + Sulfoquinovosyldiacylglycerol (n-C16 0) + UDP C9H11N2O12P2  (chloroplast)

6. Glycerol-3-phosphate: acyl-coa acyltransferase (18:1(9Z)) (G3PAT1819Z)
   Glycerol 3-phosphate + (9Z)-octadecenoyl-coa => 1-octadec-9-enoyl-sn-glycerol 3-phosphate + CoA  (cytosol)

7. 1-octadec-9-enoyl-sn-glycerol 3-phosphateO-acyltransferase (n-C16:0) (CoA substrate) (AGPATCOA1819Z160)
   1-octadec-9-enoyl-sn-glycerol 3-phosphate + Palmitoyl-CoA (n-C16:0CoA) => CoA + 1-(9Z)-octadecenoyl,2-hexadecanoyl-sn-glycerol 3-phosphate  (cytosol)

8. Phospholipid: diacylglycerol acyltransferase (16:0) (PLDAGAT16018111Z1602)
   1,2-Diacyl-sn-glycerol (1-hexadecanoyl,2-(11Z)-octadecenoyl, 16:0/18:1(11Z)) + 1-(9Z)-octadecenoyl,2-hexadecanoyl-sn-glycerol 3-phosphate => 1-octadec-9-enoyl-sn-glycerol 3-phosphate + Triacylglycerol (16:0/18:1(11Z)/16:0)  (cytosol)

9. 1-octadec-9-enoyl-sn-glycerol 3-phosphateO-acyltransferase ((11Z)-C18:1) (CoA substrate) (AGPATCOA1819Z18111Z)
   1-octadec-9-enoyl-sn-glycerol 3-phosphate + (11Z)-octadecenoyl-coa => CoA + 1-(9Z)-octadecenoyl,2-(11Z)-octadecenoyl-sn-glycerol 3-phosphate  (cytosol)

10. Phosphatidate phosphatase (18:1(9Z)/18:1(11Z)) (PAPA1819Z18111Z)
   H2O + 1-(9Z)-octadecenoyl,2-(11Z)-octadecenoyl-sn-glycerol 3-phosphate => 1,2-Diacyl-sn-glycerol (1-(9Z)-octadecenoyl,2-(11Z)-octadecenoyl, 18:1(9Z)/18:1(11Z)) + Phosphate  (cytosol)

11. Acyl-CoA: diacylglycerol acyltransferase (16:0) (ACOADAGAT1819Z18111Z160)
   1,2-Diacyl-sn-glycerol (1-(9Z)-octadecenoyl,2-(11Z)-octadecenoyl, 18:1(9Z)/18:1(11Z)) + Palmitoyl-CoA (n-C16:0CoA) => CoA + Triacylglycerol (18:1(9Z)/18:1(11Z)/16:0)  (cytosol)

12. Triacylglycerol acylhydrolase (18:1(9Z)/18:1(11Z)/16:0) (TAGAH1819Z18111Z160)
   H2O + Triacylglycerol (18:1(9Z)/18:1(11Z)/16:0) => 1,2-Diacyl-sn-glycerol (1-(9Z)-octadecenoyl,2-(11Z)-octadecenoyl, 18:1(9Z)/18:1(11Z)) + H+ + Hexadecanoate (n-C16:0)  (cytosol)

13. Acyl-CoA: diacylglycerol acyltransferase (18:0) (ACOADAGAT1819Z18111Z180)
   1,2-Diacyl-sn-glycerol (1-(9Z)-octadecenoyl,2-(11Z)-octadecenoyl, 18:1(9Z)/18:1(11Z)) + Octadecanoyl-coa => CoA + Triacylglycerol (18:1(9Z)/18:1(11Z)/18:0)  (cytosol)

14. Triacylglycerol acylhydrolase (18:1(9Z)/18:1(11Z)/18:0) (TAGAH1819Z18111Z180)
   H2O + Triacylglycerol (18:1(9Z)/18:1(11Z)/18:0) => 1,2-Diacyl-sn-glycerol (1-(9Z)-octadecenoyl,2-(11Z)-octadecenoyl, 18:1(9Z)/18:1(11Z)) + H+ + Octadecanoate (n-C18:0)  (cytosol)

15. Acyl-CoA: diacylglycerol acyltransferase (18:1(11Z)) (ACOADAGAT1819Z18111Z18111Z)
   1,2-Diacyl-sn-glycerol (1-(9Z)-octadecenoyl,2-(11Z)-octadecenoyl, 18:1(9Z)/18:1(11Z)) + (11Z)-octadecenoyl-coa => CoA + Triacylglycerol (18:1(9Z)/18:1(11Z)/18:1(11Z))  (cytosol)

16. Triacylglycerol acylhydrolase (18:1(9Z)/18:1(11Z)/18:1(11Z)) (TAGAH1819Z18111Z18111Z)
   H2O + Triacylglycerol (18:1(9Z)/18:1(11Z)/18:1(11Z)) => 1,2-Diacyl-sn-glycerol (1-(9Z)-octadecenoyl,2-(11Z)-octadecenoyl, 18:1(9Z)/18:1(11Z)) + H+ + Octadecenoate (n-C18:1)  (cytosol)

17. Acyl-CoA: diacylglycerol acyltransferase (18:1(9Z)) (ACOADAGAT1819Z18111Z1819Z)
   1,2-Diacyl-sn-glycerol (1-(9Z)-octadecenoyl,2-(11Z)-octadecenoyl, 18:1(9Z)/18:1(11Z)) + (9Z)-octadecenoyl-coa => CoA + Triacylglycerol (18:1(9Z)/18:1(11Z)/18:1(9Z))  (cytosol)

18. Triacylglycerol acylhydrolase (18:1(9Z)/18:1(11Z)/18:1(9Z)) (TAGAH1819Z18111Z1819Z)
   H2O + Triacylglycerol (18:1(9Z)/18:1(11Z)/18:1(9Z)) => 1,2-Diacyl-sn-glycerol (1-(9Z)-octadecenoyl,2-(11Z)-octadecenoyl, 18:1(9Z)/18:1(11Z)) + H+ + Octadecenoate (18:1(9Z))  (cytosol)

19. Acyl-CoA: diacylglycerol acyltransferase (18:3(5Z,9Z,12Z)) (ACOADAGAT1819Z18111Z1835Z9Z12Z)
   1,2-Diacyl-sn-glycerol (1-(9Z)-octadecenoyl,2-(11Z)-octadecenoyl, 18:1(9Z)/18:1(11Z)) + Pinolenyl-coa => CoA + Triacylglycerol (18:1(9Z)/18:1(11Z)/18:3(5Z,9Z,12Z))  (cytosol)

20. Triacylglycerol acylhydrolase (18:1(9Z)/18:1(11Z)/18:3(5Z,9Z,12Z)) (TAGAH1819Z18111Z1835Z9Z12Z)
   H2O + Triacylglycerol (18:1(9Z)/18:1(11Z)/18:3(5Z,9Z,12Z)) => 1,2-Diacyl-sn-glycerol (1-(9Z)-octadecenoyl,2-(11Z)-octadecenoyl, 18:1(9Z)/18:1(11Z)) + H+ + Pinolenic acid (18:3(5Z,9Z,12Z))  (cytosol)

21. Acyl-CoA: diacylglycerol acyltransferase (18:4(5Z,9Z,12Z,15Z)) (ACOADAGAT1819Z18111Z1845Z9Z12Z15Z)
   1,2-Diacyl-sn-glycerol (1-(9Z)-octadecenoyl,2-(11Z)-octadecenoyl, 18:1(9Z)/18:1(11Z)) + Coniferonyl-coa => CoA + Triacylglycerol (18:1(9Z)/18:1(11Z)/18:4(5Z,9Z,12Z,15Z))  (cytosol)

22. Triacylglycerol acylhydrolase (18:1(9Z)/18:1(11Z)/18:4(5Z,9Z,12Z,15Z)) (TAGAH1819Z18111Z1845Z9Z12Z15Z)
   H2O + Triacylglycerol (18:1(9Z)/18:1(11Z)/18:4(5Z,9Z,12Z,15Z)) => 1,2-Diacyl-sn-glycerol (1-(9Z)-octadecenoyl,2-(11Z)-octadecenoyl, 18:1(9Z)/18:1(11Z)) + Coniferonic acid (18:4(5Z,9Z,12Z,15Z))  (cytosol)

23. Betaine lipid synthase (3-amino-3-carboxypropyltransferase) (18:1(9Z)/18:1(11Z)) (ACPT1819Z18111Z)
   1,2-Diacyl-sn-glycerol (1-(9Z)-octadecenoyl,2-(11Z)-octadecenoyl, 18:1(9Z)/18:1(11Z)) + S-Adenosyl-L-methionine => 5-Methylthioadenosine + Diacylglycerolhomoserine (18:1(9Z)/18:1(11Z)) + H+  (cytosol)

24. Betaine lipid synthase (trimethylase) (18:1(9Z)/18:1(11Z)) (TM1819Z18111Z)
   3 S-Adenosyl-L-methionine + Diacylglycerolhomoserine (18:1(9Z)/18:1(11Z)) => 3 S-Adenosyl-L-homocysteine + Diacylglyceryl-N,N,N-trimethylhomoserine (18:1(9Z)/18:1(11Z)) + 3 H+  (cytosol)

25. Oleate desaturase (18:2(9Z,12Z)/18:1(11Z)) (DGTSDS1829Z12Z18111Z)
   Diacylglyceryl-N,N,N-trimethylhomoserine (18:1(9Z)/18:1(11Z)) + 2 NADH + O2 => Diacylglyceryl-N,N,N-trimethylhomoserine (18:2(9Z,12Z)/18:1(11Z)) + 2 H2O + 2 NAD+  (cytosol)

26. Linoleate desaturase (18:3(9Z,12Z,15Z)/18:1(11Z)) (DGTSDS1839Z12Z15Z18111Z)
   Diacylglyceryl-N,N,N-trimethylhomoserine (18:2(9Z,12Z)/18:1(11Z)) + 2 NADH + O2 => Diacylglyceryl-N,N,N-trimethylhomoserine (18:3(9Z,12Z,15Z)/18:1(11Z)) + 2 H2O + 2 NAD+  (cytosol)

27. 1,2-diacyl-sn-glycerol acylhydrolase (18:1(9Z)/18:1(11Z)) (DAGAH1819Z18111Z)
   1,2-Diacyl-sn-glycerol (1-(9Z)-octadecenoyl,2-(11Z)-octadecenoyl, 18:1(9Z)/18:1(11Z)) + H2O => H+ + 1-monoacylglycerol (18:1(9Z)) + Octadecenoate (n-C18:1)  (cytosol)

28. 1-acylglycerol acylhydrolase (18:1(9Z)) (MAGAH1819Z)
   H2O + 1-monoacylglycerol (18:1(9Z)) => Glycerol + H+ + Octadecenoate (18:1(9Z))  (cytosol)

29. Alcohol dehydrogenase  glycerol  NADP (ALCD19y_b), EC 1.1.1.2, 1.1.1.21, 1.1.1.372
   Glycerol + NADP+ => D-Glyceraldehyde + H+ + NADPH  (cytosol)

30. Alcohol dehydrogenase  glycerol  NADP (ALCD19y_f), EC 1.1.1.2, 1.1.1.21, 1.1.1.372
   D-Glyceraldehyde + H+ + NADPH => Glycerol + NADP+  (cytosol)

31. Long-chain acyl-CoA synthetase (18:1(11Z)) (FACOAL18111Z)
   ATP C10H12N5O13P3 + CoA + Octadecenoate (n-C18:1) => AMP C10H12N5O7P + (11Z)-octadecenoyl-coa + Diphosphate  (cytosol)

32. Acyl-CoA: diacylglycerol acyltransferase (18:1(11Z)) (ACOADAGAT16018111Z18111Z)
   1,2-Diacyl-sn-glycerol (1-hexadecanoyl,2-(11Z)-octadecenoyl, 16:0/18:1(11Z)) + (11Z)-octadecenoyl-coa => CoA + Triacylglycerol (16:0/18:1(11Z)/18:1(11Z))  (cytosol)

33. Triacylglycerol acylhydrolase (16:0/18:1(11Z)/18:1(11Z)) (TAGAH16018111Z18111Z)
   H2O + Triacylglycerol (16:0/18:1(11Z)/18:1(11Z)) => 1,2-Diacyl-sn-glycerol (1-hexadecanoyl,2-(11Z)-octadecenoyl, 16:0/18:1(11Z)) + H+ + Octadecenoate (n-C18:1)  (cytosol)

34. Acyl-CoA: diacylglycerol acyltransferase (16:0) (ACOADAGAT16018111Z160)
   1,2-Diacyl-sn-glycerol (1-hexadecanoyl,2-(11Z)-octadecenoyl, 16:0/18:1(11Z)) + Palmitoyl-CoA (n-C16:0CoA) => CoA + Triacylglycerol (16:0/18:1(11Z)/16:0)  (cytosol)

35. Triacylglycerol acylhydrolase (16:0/18:1(11Z)/16:0) (TAGAH16018111Z160)
   H2O + Triacylglycerol (16:0/18:1(11Z)/16:0) => 1,2-Diacyl-sn-glycerol (1-hexadecanoyl,2-(11Z)-octadecenoyl, 16:0/18:1(11Z)) + H+ + Hexadecanoate (n-C16:0)  (cytosol)

36. Acyl-CoA: diacylglycerol acyltransferase (18:0) (ACOADAGAT16018111Z180)
   1,2-Diacyl-sn-glycerol (1-hexadecanoyl,2-(11Z)-octadecenoyl, 16:0/18:1(11Z)) + Octadecanoyl-coa => CoA + Triacylglycerol (16:0/18:1(11Z)/18:0)  (cytosol)

37. Triacylglycerol acylhydrolase (16:0/18:1(11Z)/18:0) (TAGAH16018111Z180)
   H2O + Triacylglycerol (16:0/18:1(11Z)/18:0) => 1,2-Diacyl-sn-glycerol (1-hexadecanoyl,2-(11Z)-octadecenoyl, 16:0/18:1(11Z)) + H+ + Octadecanoate (n-C18:0)  (cytosol)

38. Acyl-CoA: diacylglycerol acyltransferase (18:1(9Z)) (ACOADAGAT16018111Z1819Z)
   1,2-Diacyl-sn-glycerol (1-hexadecanoyl,2-(11Z)-octadecenoyl, 16:0/18:1(11Z)) + (9Z)-octadecenoyl-coa => CoA + Triacylglycerol (16:0/18:1(11Z)/18:1(9Z))  (cytosol)

39. Triacylglycerol acylhydrolase (16:0/18:1(11Z)/18:1(9Z)) (TAGAH16018111Z1819Z)
   H2O + Triacylglycerol (16:0/18:1(11Z)/18:1(9Z)) => 1,2-Diacyl-sn-glycerol (1-hexadecanoyl,2-(11Z)-octadecenoyl, 16:0/18:1(11Z)) + H+ + Octadecenoate (18:1(9Z))  (cytosol)

40. Acyl-CoA: diacylglycerol acyltransferase (18:3(5Z,9Z,12Z)) (ACOADAGAT16018111Z1835Z9Z12Z)
   1,2-Diacyl-sn-glycerol (1-hexadecanoyl,2-(11Z)-octadecenoyl, 16:0/18:1(11Z)) + Pinolenyl-coa => CoA + Triacylglycerol (16:0/18:1(11Z)/18:3(5Z,9Z,12Z))  (cytosol)

41. Triacylglycerol acylhydrolase (16:0/18:1(11Z)/18:3(5Z,9Z,12Z)) (TAGAH16018111Z1835Z9Z12Z)
   H2O + Triacylglycerol (16:0/18:1(11Z)/18:3(5Z,9Z,12Z)) => 1,2-Diacyl-sn-glycerol (1-hexadecanoyl,2-(11Z)-octadecenoyl, 16:0/18:1(11Z)) + H+ + Pinolenic acid (18:3(5Z,9Z,12Z))  (cytosol)

42. Acyl-CoA: diacylglycerol acyltransferase (18:4(5Z,9Z,12Z,15Z)) (ACOADAGAT16018111Z1845Z9Z12Z15Z)
   1,2-Diacyl-sn-glycerol (1-hexadecanoyl,2-(11Z)-octadecenoyl, 16:0/18:1(11Z)) + Coniferonyl-coa => CoA + Triacylglycerol (16:0/18:1(11Z)/18:4(5Z,9Z,12Z,15Z))  (cytosol)

43. Triacylglycerol acylhydrolase (16:0/18:1(11Z)/18:4(5Z,9Z,12Z,15Z)) (TAGAH16018111Z1845Z9Z12Z15Z)
   H2O + Triacylglycerol (16:0/18:1(11Z)/18:4(5Z,9Z,12Z,15Z)) => 1,2-Diacyl-sn-glycerol (1-hexadecanoyl,2-(11Z)-octadecenoyl, 16:0/18:1(11Z)) + Coniferonic acid (18:4(5Z,9Z,12Z,15Z))  (cytosol)

44. Betaine lipid synthase (3-amino-3-carboxypropyltransferase) (16:0/18:1(11Z)) (ACPT16018111Z)
   1,2-Diacyl-sn-glycerol (1-hexadecanoyl,2-(11Z)-octadecenoyl, 16:0/18:1(11Z)) + S-Adenosyl-L-methionine => 5-Methylthioadenosine + Diacylglycerolhomoserine (16:0/18:1(11Z)) + H+  (cytosol)

45. Betaine lipid synthase (trimethylase) (16:0/18:1(11Z)) (TM16018111Z)
   3 S-Adenosyl-L-methionine + Diacylglycerolhomoserine (16:0/18:1(11Z)) => 3 S-Adenosyl-L-homocysteine + Diacylglyceryl-N,N,N-trimethylhomoserine (16:0/18:1(11Z)) + 3 H+  (cytosol)

46. 1,2-diacyl-sn-glycerol acylhydrolase (16:0/18:1(11Z)) (DAGAH16018111Z)
   1,2-Diacyl-sn-glycerol (1-hexadecanoyl,2-(11Z)-octadecenoyl, 16:0/18:1(11Z)) + H2O => H+ + 1-monoacylglycerol (16:0) + Octadecenoate (n-C18:1)  (cytosol)

47. 1-acylglycerol acylhydrolase (16:0) (MAGAH160)
   H2O + 1-monoacylglycerol (16:0) => Glycerol + H+ + Hexadecanoate (n-C16:0)  (cytosol)

48. Diacylglycerol kinase (16:0/18:1(11Z)) (DAGK16018111Z)
   1,2-Diacyl-sn-glycerol (1-hexadecanoyl,2-(11Z)-octadecenoyl, 16:0/18:1(11Z)) + ATP C10H12N5O13P3 => ADP C10H12N5O10P2 + H+ + 1-hexadecanoyl,2-(11Z)-octadecenoyl-sn-glycerol 3-phosphate  (cytosol)

49. Phosphatidate phosphatase (16:0/18:1(11Z)) (PAPA16018111Z)
   H2O + 1-hexadecanoyl,2-(11Z)-octadecenoyl-sn-glycerol 3-phosphate => 1,2-Diacyl-sn-glycerol (1-hexadecanoyl,2-(11Z)-octadecenoyl, 16:0/18:1(11Z)) + Phosphate  (cytosol)

50. Phospholipid: diacylglycerol acyltransferase (16:0) (PLDAGAT16018111Z1601)
   1,2-Diacyl-sn-glycerol (1-hexadecanoyl,2-(11Z)-octadecenoyl, 16:0/18:1(11Z)) + 1-(11Z)-octadecenoyl,2-hexadecanoyl-sn-glycerol 3-phosphate => 1-octadec-11-enoyl-sn-glycerol 3-phosphate + Triacylglycerol (16:0/18:1(11Z)/16:0)  (cytosol)

51. 1-octadec-11-enoyl-sn-glycerol 3-phosphate O-acyltransferase (n-C16:0) (CoA substrate) (AGPATCOA18111Z160)
   1-octadec-11-enoyl-sn-glycerol 3-phosphate + Palmitoyl-CoA (n-C16:0CoA) => CoA + 1-(11Z)-octadecenoyl,2-hexadecanoyl-sn-glycerol 3-phosphate  (cytosol)

52. Phospholipid: diacylglycerol acyltransferase (16:0) (PLDAGAT1601819Z1601)
   1,2-Diacyl-sn-glycerol (1-hexadecanoyl,2-(9Z)-octadecenoyl, 16:0/18:1(9Z)) + 1-(11Z)-octadecenoyl,2-hexadecanoyl-sn-glycerol 3-phosphate => 1-octadec-11-enoyl-sn-glycerol 3-phosphate + Triacylglycerol (16:0/18:1(9Z)/16:0)  (cytosol)

53. 1-octadec-11-enoyl-sn-glycerol 3-phosphate O-acyltransferase ((11Z)-C18:1) (CoA substrate) (AGPATCOA18111Z18111Z)
   1-octadec-11-enoyl-sn-glycerol 3-phosphate + (11Z)-octadecenoyl-coa => CoA + 1-(11Z)-octadecenoyl,2-(11Z)-octadecenoyl-sn-glycerol 3-phosphate  (cytosol)

54. Phospholipid: diacylglycerol acyltransferase (18:1(11Z)) (PLDAGAT16018111Z18111Z2)
   1,2-Diacyl-sn-glycerol (1-hexadecanoyl,2-(11Z)-octadecenoyl, 16:0/18:1(11Z)) + 1-(11Z)-octadecenoyl,2-(11Z)-octadecenoyl-sn-glycerol 3-phosphate => 1-octadec-11-enoyl-sn-glycerol 3-phosphate + Triacylglycerol (16:0/18:1(11Z)/18:1(11Z))  (cytosol)

55. 1-octadec-11-enoyl-sn-glycerol 3-phosphate O-acyltransferase ((9Z)-C18:1) (CoA substrate) (AGPATCOA18111Z1819Z)
   1-octadec-11-enoyl-sn-glycerol 3-phosphate + (9Z)-octadecenoyl-coa => CoA + 1-(11Z)-octadecenoyl,2-(9Z)-octadecenoyl-sn-glycerol 3-phosphate  (cytosol)

56. Phosphatidate phosphatase (18:1(11Z)/18:1(9Z)) (PAPA18111Z1819Z)
   H2O + 1-(11Z)-octadecenoyl,2-(9Z)-octadecenoyl-sn-glycerol 3-phosphate => 1,2-Diacyl-sn-glycerol (1-(11Z)-octadecenoyl,2-(9Z)-octadecenoyl, 18:1(11Z)/18:1(9Z)) + Phosphate  (cytosol)

57. Acyl-CoA: diacylglycerol acyltransferase (16:0) (ACOADAGAT18111Z1819Z160)
   1,2-Diacyl-sn-glycerol (1-(11Z)-octadecenoyl,2-(9Z)-octadecenoyl, 18:1(11Z)/18:1(9Z)) + Palmitoyl-CoA (n-C16:0CoA) => CoA + Triacylglycerol (18:1(11Z)/18:1(9Z)/16:0)  (cytosol)

58. Triacylglycerol acylhydrolase (18:1(11Z)/18:1(9Z)/16:0) (TAGAH18111Z1819Z160)
   H2O + Triacylglycerol (18:1(11Z)/18:1(9Z)/16:0) => 1,2-Diacyl-sn-glycerol (1-(11Z)-octadecenoyl,2-(9Z)-octadecenoyl, 18:1(11Z)/18:1(9Z)) + H+ + Hexadecanoate (n-C16:0)  (cytosol)

59. Acyl-CoA: diacylglycerol acyltransferase (18:0) (ACOADAGAT18111Z1819Z180)
   1,2-Diacyl-sn-glycerol (1-(11Z)-octadecenoyl,2-(9Z)-octadecenoyl, 18:1(11Z)/18:1(9Z)) + Octadecanoyl-coa => CoA + Triacylglycerol (18:1(11Z)/18:1(9Z)/18:0)  (cytosol)

60. Triacylglycerol acylhydrolase (18:1(11Z)/18:1(9Z)/18:0) (TAGAH18111Z1819Z180)
   H2O + Triacylglycerol (18:1(11Z)/18:1(9Z)/18:0) => 1,2-Diacyl-sn-glycerol (1-(11Z)-octadecenoyl,2-(9Z)-octadecenoyl, 18:1(11Z)/18:1(9Z)) + H+ + Octadecanoate (n-C18:0)  (cytosol)

61. Acyl-CoA: diacylglycerol acyltransferase (18:1(11Z)) (ACOADAGAT18111Z1819Z18111Z)
   1,2-Diacyl-sn-glycerol (1-(11Z)-octadecenoyl,2-(9Z)-octadecenoyl, 18:1(11Z)/18:1(9Z)) + (11Z)-octadecenoyl-coa => CoA + Triacylglycerol (18:1(11Z)/18:1(9Z)/18:1(11Z))  (cytosol)

62. Triacylglycerol acylhydrolase (18:1(11Z)/18:1(9Z)/18:1(11Z)) (TAGAH18111Z1819Z18111Z)
   H2O + Triacylglycerol (18:1(11Z)/18:1(9Z)/18:1(11Z)) => 1,2-Diacyl-sn-glycerol (1-(11Z)-octadecenoyl,2-(9Z)-octadecenoyl, 18:1(11Z)/18:1(9Z)) + H+ + Octadecenoate (n-C18:1)  (cytosol)

63. Acyl-CoA: diacylglycerol acyltransferase (18:1(9Z)) (ACOADAGAT18111Z1819Z1819Z)
   1,2-Diacyl-sn-glycerol (1-(11Z)-octadecenoyl,2-(9Z)-octadecenoyl, 18:1(11Z)/18:1(9Z)) + (9Z)-octadecenoyl-coa => CoA + Triacylglycerol (18:1(11Z)/18:1(9Z)/18:1(9Z))  (cytosol)

64. Triacylglycerol acylhydrolase (18:1(11Z)/18:1(9Z)/18:1(9Z)) (TAGAH18111Z1819Z1819Z)
   H2O + Triacylglycerol (18:1(11Z)/18:1(9Z)/18:1(9Z)) => 1,2-Diacyl-sn-glycerol (1-(11Z)-octadecenoyl,2-(9Z)-octadecenoyl, 18:1(11Z)/18:1(9Z)) + H+ + Octadecenoate (18:1(9Z))  (cytosol)

65. Acyl-CoA: diacylglycerol acyltransferase (18:3(5Z,9Z,12Z)) (ACOADAGAT18111Z1819Z1835Z9Z12Z)
   1,2-Diacyl-sn-glycerol (1-(11Z)-octadecenoyl,2-(9Z)-octadecenoyl, 18:1(11Z)/18:1(9Z)) + Pinolenyl-coa => CoA + Triacylglycerol (18:1(11Z)/18:1(9Z)/18:3(5Z,9Z,12Z))  (cytosol)

66. Triacylglycerol acylhydrolase (18:1(11Z)/18:1(9Z)/18:3(5Z,9Z,12Z)) (TAGAH18111Z1819Z1835Z9Z12Z)
   H2O + Triacylglycerol (18:1(11Z)/18:1(9Z)/18:3(5Z,9Z,12Z)) => 1,2-Diacyl-sn-glycerol (1-(11Z)-octadecenoyl,2-(9Z)-octadecenoyl, 18:1(11Z)/18:1(9Z)) + H+ + Pinolenic acid (18:3(5Z,9Z,12Z))  (cytosol)

67. Acyl-CoA: diacylglycerol acyltransferase (18:4(5Z,9Z,12Z,15Z)) (ACOADAGAT18111Z1819Z1845Z9Z12Z15Z)
   1,2-Diacyl-sn-glycerol (1-(11Z)-octadecenoyl,2-(9Z)-octadecenoyl, 18:1(11Z)/18:1(9Z)) + Coniferonyl-coa => CoA + Triacylglycerol (18:1(11Z)/18:1(9Z)/18:4(5Z,9Z,12Z,15Z))  (cytosol)

68. Triacylglycerol acylhydrolase (18:1(11Z)/18:1(9Z)/18:4(5Z,9Z,12Z,15Z)) (TAGAH18111Z1819Z1845Z9Z12Z15Z)
   H2O + Triacylglycerol (18:1(11Z)/18:1(9Z)/18:4(5Z,9Z,12Z,15Z)) => 1,2-Diacyl-sn-glycerol (1-(11Z)-octadecenoyl,2-(9Z)-octadecenoyl, 18:1(11Z)/18:1(9Z)) + Coniferonic acid (18:4(5Z,9Z,12Z,15Z))  (cytosol)

69. Betaine lipid synthase (3-amino-3-carboxypropyltransferase) (18:1(11Z)/18:1(9Z)) (ACPT18111Z1819Z)
   1,2-Diacyl-sn-glycerol (1-(11Z)-octadecenoyl,2-(9Z)-octadecenoyl, 18:1(11Z)/18:1(9Z)) + S-Adenosyl-L-methionine => 5-Methylthioadenosine + Diacylglycerolhomoserine (18:1(11Z)/18:1(9Z)) + H+  (cytosol)

70. Betaine lipid synthase (trimethylase) (18:1(11Z)/18:1(9Z)) (TM18111Z1819Z)
   3 S-Adenosyl-L-methionine + Diacylglycerolhomoserine (18:1(11Z)/18:1(9Z)) => 3 S-Adenosyl-L-homocysteine + Diacylglyceryl-N,N,N-trimethylhomoserine (18:1(11Z)/18:1(9Z)) + 3 H+  (cytosol)

71. Oleate desaturase (18:1(11Z)/18:2(9Z,12Z)) (DGTS) (DGTSDS18111Z1829Z12Z)
   Diacylglyceryl-N,N,N-trimethylhomoserine (18:1(11Z)/18:1(9Z)) + 2 NADH + O2 => Diacylglyceryl-N,N,N-trimethylhomoserine (18:1(11Z)/18:2(9Z,12Z)) + 2 H2O + 2 NAD+  (cytosol)

72. Delta5 desaturase (18:1(11Z)/18:3(5Z,9Z,12Z)) (DGTS) (DGTSD5DS18111Z1835Z9Z12Z)
   Diacylglyceryl-N,N,N-trimethylhomoserine (18:1(11Z)/18:2(9Z,12Z)) + 2 NADH + O2 => Diacylglyceryl-N,N,N-trimethylhomoserine (18:1(11Z)/18:3(5Z,9Z,12Z)) + 2 H2O + 2 NAD+  (cytosol)

73. Linoleate desaturase (18:1(11Z)/18:4(5Z,9Z,12Z,15Z)) (DGTS) (DGTSDS18111Z1845Z9Z12Z15Z)
   Diacylglyceryl-N,N,N-trimethylhomoserine (18:1(11Z)/18:3(5Z,9Z,12Z)) + 2 NADH + O2 => Diacylglyceryl-N,N,N-trimethylhomoserine (18:1(11Z)/18:4(5Z,9Z,12Z,15Z)) + 2 H2O + 2 NAD+  (cytosol)

74. 1,2-diacyl-sn-glycerol acylhydrolase (18:1(11Z)/18:1(9Z)) (DAGAH18111Z1819Z)
   1,2-Diacyl-sn-glycerol (1-(11Z)-octadecenoyl,2-(9Z)-octadecenoyl, 18:1(11Z)/18:1(9Z)) + H2O => H+ + 1-monoacylglycerol (18:1(11Z)) + Octadecenoate (18:1(9Z))  (cytosol)

75. 1-acylglycerol acylhydrolase (18:1(11Z)) (MAGAH18111Z)
   H2O + 1-monoacylglycerol (18:1(11Z)) => Glycerol + H+ + Octadecenoate (n-C18:1)  (cytosol)

76. Diacylglycerol kinase (18:1(11Z)/18:1(9Z)) (DAGK18111Z1819Z)
   1,2-Diacyl-sn-glycerol (1-(11Z)-octadecenoyl,2-(9Z)-octadecenoyl, 18:1(11Z)/18:1(9Z)) + ATP C10H12N5O13P3 => ADP C10H12N5O10P2 + H+ + 1-(11Z)-octadecenoyl,2-(9Z)-octadecenoyl-sn-glycerol 3-phosphate  (cytosol)

77. Phospholipid: diacylglycerol acyltransferase (18:1(9Z)) (PLDAGAT16018111Z1819Z3)
   1,2-Diacyl-sn-glycerol (1-hexadecanoyl,2-(11Z)-octadecenoyl, 16:0/18:1(11Z)) + 1-(11Z)-octadecenoyl,2-(9Z)-octadecenoyl-sn-glycerol 3-phosphate => 1-octadec-11-enoyl-sn-glycerol 3-phosphate + Triacylglycerol (16:0/18:1(11Z)/18:1(9Z))  (cytosol)

78. Phospholipid: diacylglycerol acyltransferase (18:1(9Z)) (PLDAGAT1601819Z1819Z3)
   1,2-Diacyl-sn-glycerol (1-hexadecanoyl,2-(9Z)-octadecenoyl, 16:0/18:1(9Z)) + 1-(11Z)-octadecenoyl,2-(9Z)-octadecenoyl-sn-glycerol 3-phosphate => 1-octadec-11-enoyl-sn-glycerol 3-phosphate + Triacylglycerol (16:0/18:1(9Z)/18:1(9Z))  (cytosol)

79. Triacylglycerol acylhydrolase (16:0/18:1(9Z)/18:1(9Z)) (TAGAH1601819Z1819Z)
   H2O + Triacylglycerol (16:0/18:1(9Z)/18:1(9Z)) => 1,2-Diacyl-sn-glycerol (1-hexadecanoyl,2-(9Z)-octadecenoyl, 16:0/18:1(9Z)) + H+ + Octadecenoate (18:1(9Z))  (cytosol)

80. Acyl-CoA: diacylglycerol acyltransferase (16:0) (ACOADAGAT1601819Z160)
   1,2-Diacyl-sn-glycerol (1-hexadecanoyl,2-(9Z)-octadecenoyl, 16:0/18:1(9Z)) + Palmitoyl-CoA (n-C16:0CoA) => CoA + Triacylglycerol (16:0/18:1(9Z)/16:0)  (cytosol)

81. Triacylglycerol acylhydrolase (16:0/18:1(9Z)/16:0) (TAGAH1601819Z160)
   H2O + Triacylglycerol (16:0/18:1(9Z)/16:0) => 1,2-Diacyl-sn-glycerol (1-hexadecanoyl,2-(9Z)-octadecenoyl, 16:0/18:1(9Z)) + H+ + Hexadecanoate (n-C16:0)  (cytosol)

82. Acyl-CoA: diacylglycerol acyltransferase (18:0) (ACOADAGAT1601819Z180)
   1,2-Diacyl-sn-glycerol (1-hexadecanoyl,2-(9Z)-octadecenoyl, 16:0/18:1(9Z)) + Octadecanoyl-coa => CoA + Triacylglycerol (16:0/18:1(9Z)/18:0)  (cytosol)

83. Triacylglycerol acylhydrolase (16:0/18:1(9Z)/18:0) (TAGAH1601819Z180)
   H2O + Triacylglycerol (16:0/18:1(9Z)/18:0) => 1,2-Diacyl-sn-glycerol (1-hexadecanoyl,2-(9Z)-octadecenoyl, 16:0/18:1(9Z)) + H+ + Octadecanoate (n-C18:0)  (cytosol)

84. Acyl-CoA: diacylglycerol acyltransferase (18:1(11Z)) (ACOADAGAT1601819Z18111Z)
   1,2-Diacyl-sn-glycerol (1-hexadecanoyl,2-(9Z)-octadecenoyl, 16:0/18:1(9Z)) + (11Z)-octadecenoyl-coa => CoA + Triacylglycerol (16:0/18:1(9Z)/18:1(11Z))  (cytosol)

85. Triacylglycerol acylhydrolase (16:0/18:1(9Z)/18:1(11Z)) (TAGAH1601819Z18111Z)
   H2O + Triacylglycerol (16:0/18:1(9Z)/18:1(11Z)) => 1,2-Diacyl-sn-glycerol (1-hexadecanoyl,2-(9Z)-octadecenoyl, 16:0/18:1(9Z)) + H+ + Octadecenoate (n-C18:1)  (cytosol)

86. Acyl-CoA: diacylglycerol acyltransferase (18:1(9Z)) (ACOADAGAT1601819Z1819Z)
   1,2-Diacyl-sn-glycerol (1-hexadecanoyl,2-(9Z)-octadecenoyl, 16:0/18:1(9Z)) + (9Z)-octadecenoyl-coa => CoA + Triacylglycerol (16:0/18:1(9Z)/18:1(9Z))  (cytosol)

87. Acyl-CoA: diacylglycerol acyltransferase (18:3(5Z,9Z,12Z)) (ACOADAGAT1601819Z1835Z9Z12Z)
   1,2-Diacyl-sn-glycerol (1-hexadecanoyl,2-(9Z)-octadecenoyl, 16:0/18:1(9Z)) + Pinolenyl-coa => CoA + Triacylglycerol (16:0/18:1(9Z)/18:3(5Z,9Z,12Z))  (cytosol)

88. Triacylglycerol acylhydrolase (16:0/18:1(9Z)/18:3(5Z,9Z,12Z)) (TAGAH1601819Z1835Z9Z12Z)
   H2O + Triacylglycerol (16:0/18:1(9Z)/18:3(5Z,9Z,12Z)) => 1,2-Diacyl-sn-glycerol (1-hexadecanoyl,2-(9Z)-octadecenoyl, 16:0/18:1(9Z)) + H+ + Pinolenic acid (18:3(5Z,9Z,12Z))  (cytosol)

89. Acyl-CoA: diacylglycerol acyltransferase (18:4(5Z,9Z,12Z,15Z)) (ACOADAGAT1601819Z1845Z9Z12Z15Z)
   1,2-Diacyl-sn-glycerol (1-hexadecanoyl,2-(9Z)-octadecenoyl, 16:0/18:1(9Z)) + Coniferonyl-coa => CoA + Triacylglycerol (16:0/18:1(9Z)/18:4(5Z,9Z,12Z,15Z))  (cytosol)

90. Triacylglycerol acylhydrolase (16:0/18:1(9Z)/18:4(5Z,9Z,12Z,15Z)) (TAGAH1601819Z1845Z9Z12Z15Z)
   H2O + Triacylglycerol (16:0/18:1(9Z)/18:4(5Z,9Z,12Z,15Z)) => 1,2-Diacyl-sn-glycerol (1-hexadecanoyl,2-(9Z)-octadecenoyl, 16:0/18:1(9Z)) + Coniferonic acid (18:4(5Z,9Z,12Z,15Z))  (cytosol)

91. Betaine lipid synthase (3-amino-3-carboxypropyltransferase) (16:0/18:1(9Z)) (ACPT1601819Z)
   1,2-Diacyl-sn-glycerol (1-hexadecanoyl,2-(9Z)-octadecenoyl, 16:0/18:1(9Z)) + S-Adenosyl-L-methionine => 5-Methylthioadenosine + Diacylglycerolhomoserine (16:0/18:1(9Z)) + H+  (cytosol)

92. Betaine lipid synthase (trimethylase) (16:0/18:1(9Z)) (TM1601819Z)
   3 S-Adenosyl-L-methionine + Diacylglycerolhomoserine (16:0/18:1(9Z)) => 3 S-Adenosyl-L-homocysteine + Diacylglyceryl-N,N,N-trimethylhomoserine (16:0/18:1(9Z)) + 3 H+  (cytosol)

93. Oleate desaturase (16:0/18:2(9Z,12Z)) (DGTSDS1601829Z12Z)
   Diacylglyceryl-N,N,N-trimethylhomoserine (16:0/18:1(9Z)) + 2 NADH + O2 => Diacylglyceryl-N,N,N-trimethylhomoserine (16:0/18:2(9Z,12Z)) + 2 H2O + 2 NAD+  (cytosol)

94. Delta5 desaturase (16:0/18:3(5Z,9Z,12Z)) (DGTSD5DS1601835Z9Z12Z)
   Diacylglyceryl-N,N,N-trimethylhomoserine (16:0/18:2(9Z,12Z)) + 2 NADH + O2 => Diacylglyceryl-N,N,N-trimethylhomoserine (16:0/18:3(5Z,9Z,12Z)) + 2 H2O + 2 NAD+  (cytosol)

95. Linoleate desaturase (16:0/18:4(5Z,9Z,12Z,15Z)) (DGTSDS1601845Z9Z12Z15Z)
   Diacylglyceryl-N,N,N-trimethylhomoserine (16:0/18:3(5Z,9Z,12Z)) + 2 NADH + O2 => Diacylglyceryl-N,N,N-trimethylhomoserine (16:0/18:4(5Z,9Z,12Z,15Z)) + 2 H2O + 2 NAD+  (cytosol)

96. 1,2-diacyl-sn-glycerol acylhydrolase (16:0/18:1(9Z)) (DAGAH1601819Z)
   1,2-Diacyl-sn-glycerol (1-hexadecanoyl,2-(9Z)-octadecenoyl, 16:0/18:1(9Z)) + H2O => H+ + 1-monoacylglycerol (16:0) + Octadecenoate (18:1(9Z))  (cytosol)

97. Diacylglycerol kinase (16:0/18:1(9Z)) (DAGK1601819Z)
   1,2-Diacyl-sn-glycerol (1-hexadecanoyl,2-(9Z)-octadecenoyl, 16:0/18:1(9Z)) + ATP C10H12N5O13P3 => ADP C10H12N5O10P2 + H+ + 1-hexadecanoyl,2-(9Z)-octadecenoyl-sn-glycerol 3-phosphate  (cytosol)

98. Phosphatidate phosphatase (16:0/18:1(9Z)) (PAPA1601819Z)
   H2O + 1-hexadecanoyl,2-(9Z)-octadecenoyl-sn-glycerol 3-phosphate => 1,2-Diacyl-sn-glycerol (1-hexadecanoyl,2-(9Z)-octadecenoyl, 16:0/18:1(9Z)) + Phosphate  (cytosol)

99. Phospholipid: diacylglycerol acyltransferase (16:0) (PLDAGAT1601819Z1602)
   1,2-Diacyl-sn-glycerol (1-hexadecanoyl,2-(9Z)-octadecenoyl, 16:0/18:1(9Z)) + 1-(9Z)-octadecenoyl,2-hexadecanoyl-sn-glycerol 3-phosphate => 1-octadec-9-enoyl-sn-glycerol 3-phosphate + Triacylglycerol (16:0/18:1(9Z)/16:0)  (cytosol)

100. 1-octadec-9-enoyl-sn-glycerol 3-phosphateO-acyltransferase ((9Z)-C18:1) (CoA substrate) (AGPATCOA1819Z1819Z)
   1-octadec-9-enoyl-sn-glycerol 3-phosphate + (9Z)-octadecenoyl-coa => CoA + 1,2-di-(9Z)-octadecenoyl-sn-glycerol 3-phosphate  (cytosol)

101. Phosphatidate phosphatase (18:1(9Z)/18:1(9Z)) (PAPA1819Z1819Z)
   H2O + 1,2-di-(9Z)-octadecenoyl-sn-glycerol 3-phosphate => 1,2-Diacyl-sn-glycerol (1,2-di-(9Z)-octadecenoyl, 18:1(9Z)/18:1(9Z)) + Phosphate  (cytosol)

102. Acyl-CoA: diacylglycerol acyltransferase (16:0) (ACOADAGAT1819Z1819Z160)
   1,2-Diacyl-sn-glycerol (1,2-di-(9Z)-octadecenoyl, 18:1(9Z)/18:1(9Z)) + Palmitoyl-CoA (n-C16:0CoA) => CoA + Triacylglycerol (18:1(9Z)/18:1(9Z)/16:0)  (cytosol)

103. Triacylglycerol acylhydrolase (18:1(9Z)/18:1(9Z)/16:0) (TAGAH1819Z1819Z160)
   H2O + Triacylglycerol (18:1(9Z)/18:1(9Z)/16:0) => 1,2-Diacyl-sn-glycerol (1,2-di-(9Z)-octadecenoyl, 18:1(9Z)/18:1(9Z)) + H+ + Hexadecanoate (n-C16:0)  (cytosol)

104. Acyl-CoA: diacylglycerol acyltransferase (18:0) (ACOADAGAT1819Z1819Z180)
   1,2-Diacyl-sn-glycerol (1,2-di-(9Z)-octadecenoyl, 18:1(9Z)/18:1(9Z)) + Octadecanoyl-coa => CoA + Triacylglycerol (18:1(9Z)/18:1(9Z)/18:0)  (cytosol)

105. Triacylglycerol acylhydrolase (18:1(9Z)/18:1(9Z)/18:0) (TAGAH1819Z1819Z180)
   H2O + Triacylglycerol (18:1(9Z)/18:1(9Z)/18:0) => 1,2-Diacyl-sn-glycerol (1,2-di-(9Z)-octadecenoyl, 18:1(9Z)/18:1(9Z)) + H+ + Octadecanoate (n-C18:0)  (cytosol)

106. Acyl-CoA: diacylglycerol acyltransferase (18:1(11Z)) (ACOADAGAT1819Z1819Z18111Z)
   1,2-Diacyl-sn-glycerol (1,2-di-(9Z)-octadecenoyl, 18:1(9Z)/18:1(9Z)) + (11Z)-octadecenoyl-coa => CoA + Triacylglycerol (18:1(9Z)/18:1(9Z)/18:1(11Z))  (cytosol)

107. Triacylglycerol acylhydrolase (18:1(9Z)/18:1(9Z)/18:1(11Z)) (TAGAH1819Z1819Z18111Z)
   H2O + Triacylglycerol (18:1(9Z)/18:1(9Z)/18:1(11Z)) => 1,2-Diacyl-sn-glycerol (1,2-di-(9Z)-octadecenoyl, 18:1(9Z)/18:1(9Z)) + H+ + Octadecenoate (n-C18:1)  (cytosol)

108. Acyl-CoA: diacylglycerol acyltransferase (18:1(9Z)) (ACOADAGAT1819Z1819Z1819Z)
   1,2-Diacyl-sn-glycerol (1,2-di-(9Z)-octadecenoyl, 18:1(9Z)/18:1(9Z)) + (9Z)-octadecenoyl-coa => CoA + Triacylglycerol (18:1(9Z)/18:1(9Z)/18:1(9Z))  (cytosol)

109. Triacylglycerol acylhydrolase (18:1(9Z)/18:1(9Z)/18:1(9Z)) (TAGAH1819Z1819Z1819Z)
   H2O + Triacylglycerol (18:1(9Z)/18:1(9Z)/18:1(9Z)) => 1,2-Diacyl-sn-glycerol (1,2-di-(9Z)-octadecenoyl, 18:1(9Z)/18:1(9Z)) + H+ + Octadecenoate (18:1(9Z))  (cytosol)

110. Acyl-CoA: diacylglycerol acyltransferase (18:3(5Z,9Z,12Z)) (ACOADAGAT1819Z1819Z1835Z9Z12Z)
   1,2-Diacyl-sn-glycerol (1,2-di-(9Z)-octadecenoyl, 18:1(9Z)/18:1(9Z)) + Pinolenyl-coa => CoA + Triacylglycerol (18:1(9Z)/18:1(9Z)/18:3(5Z,9Z,12Z))  (cytosol)

111. Triacylglycerol acylhydrolase (18:1(9Z)/18:1(9Z)/18:3(5Z,9Z,12Z)) (TAGAH1819Z1819Z1835Z9Z12Z)
   H2O + Triacylglycerol (18:1(9Z)/18:1(9Z)/18:3(5Z,9Z,12Z)) => 1,2-Diacyl-sn-glycerol (1,2-di-(9Z)-octadecenoyl, 18:1(9Z)/18:1(9Z)) + H+ + Pinolenic acid (18:3(5Z,9Z,12Z))  (cytosol)

112. Acyl-CoA: diacylglycerol acyltransferase (18:4(5Z,9Z,12Z,15Z)) (ACOADAGAT1819Z1819Z1845Z9Z12Z15Z)
   1,2-Diacyl-sn-glycerol (1,2-di-(9Z)-octadecenoyl, 18:1(9Z)/18:1(9Z)) + Coniferonyl-coa => CoA + Triacylglycerol (18:1(9Z)/18:1(9Z)/18:4(5Z,9Z,12Z,15Z))  (cytosol)

113. Triacylglycerol acylhydrolase (18:1(9Z)/18:1(9Z)/18:4(5Z,9Z,12Z,15Z)) (TAGAH1819Z1819Z1845Z9Z12Z15Z)
   H2O + Triacylglycerol (18:1(9Z)/18:1(9Z)/18:4(5Z,9Z,12Z,15Z)) => 1,2-Diacyl-sn-glycerol (1,2-di-(9Z)-octadecenoyl, 18:1(9Z)/18:1(9Z)) + Coniferonic acid (18:4(5Z,9Z,12Z,15Z))  (cytosol)

114. Betaine lipid synthase (3-amino-3-carboxypropyltransferase) (18:1(9Z)/18:1(9Z)) (ACPT1819Z1819Z)
   1,2-Diacyl-sn-glycerol (1,2-di-(9Z)-octadecenoyl, 18:1(9Z)/18:1(9Z)) + S-Adenosyl-L-methionine => 5-Methylthioadenosine + Diacylglycerolhomoserine (18:1(9Z)/18:1(9Z)) + H+  (cytosol)

115. Betaine lipid synthase (trimethylase) (18:1(9Z)/18:1(9Z)) (TM1819Z1819Z)
   3 S-Adenosyl-L-methionine + Diacylglycerolhomoserine (18:1(9Z)/18:1(9Z)) => 3 S-Adenosyl-L-homocysteine + Diacylglyceryl-N,N,N-trimethylhomoserine (18:1(9Z)/18:1(9Z)) + 3 H+  (cytosol)

116. Oleate desaturase (18:1(9Z)/18:2(9Z,12Z)) (DGTS) (DGTSDS1819Z1829Z12Z)
   Diacylglyceryl-N,N,N-trimethylhomoserine (18:1(9Z)/18:1(9Z)) + 2 NADH + O2 => Diacylglyceryl-N,N,N-trimethylhomoserine (18:1(9Z)/18:2(9Z,12Z)) + 2 H2O + 2 NAD+  (cytosol)

117. Delta5 desaturase (18:1(9Z)/18:3(5Z,9Z,12Z)) (DGTS) (DGTSD5DS1819Z1835Z9Z12Z)
   Diacylglyceryl-N,N,N-trimethylhomoserine (18:1(9Z)/18:2(9Z,12Z)) + 2 NADH + O2 => Diacylglyceryl-N,N,N-trimethylhomoserine (18:1(9Z)/18:3(5Z,9Z,12Z)) + 2 H2O + 2 NAD+  (cytosol)

118. Linoleate desaturase (18:1(9Z)/18:4(5Z,9Z,12Z,15Z)) (DGTS) (DGTSDS1819Z1845Z9Z12Z15Z)
   Diacylglyceryl-N,N,N-trimethylhomoserine (18:1(9Z)/18:3(5Z,9Z,12Z)) + 2 NADH + O2 => Diacylglyceryl-N,N,N-trimethylhomoserine (18:1(9Z)/18:4(5Z,9Z,12Z,15Z)) + 2 H2O + 2 NAD+  (cytosol)

119. Linoleate desaturase (18:2(9Z,12Z)/18:4(5Z,9Z,12Z,15Z)) (DGTSDS1829Z12Z1845Z9Z12Z15Z1)
   Diacylglyceryl-N,N,N-trimethylhomoserine (18:1(9Z)/18:4(5Z,9Z,12Z,15Z)) + 2 NADH + O2 => Diacylglyceryl-N,N,N-trimethylhomoserine (18:2(9Z,12Z)/18:4(5Z,9Z,12Z,15Z)) + 2 H2O + 2 NAD+  (cytosol)

120. Linoleate desaturase (18:3(9Z,12Z,15Z)/18:4(5Z,9Z,12Z,15Z)) (DGTSDS1839Z12Z15Z1845Z9Z12Z15Z1)
   Diacylglyceryl-N,N,N-trimethylhomoserine (18:2(9Z,12Z)/18:4(5Z,9Z,12Z,15Z)) + 2 NADH + O2 => Diacylglyceryl-N,N,N-trimethylhomoserine (18:3(9Z,12Z,15Z)/18:4(5Z,9Z,12Z,15Z)) + 2 H2O + 2 NAD+  (cytosol)

121. Oleate desaturase (18:2(9Z,12Z)/18:3(5Z,9Z,12Z)) (DGTS) (DGTSDS1829Z12Z1835Z9Z12Z)
   Diacylglyceryl-N,N,N-trimethylhomoserine (18:1(9Z)/18:3(5Z,9Z,12Z)) + 2 NADH + O2 => Diacylglyceryl-N,N,N-trimethylhomoserine (18:2(9Z,12Z)/18:3(5Z,9Z,12Z)) + 2 H2O + 2 NAD+  (cytosol)

122. Oleate desaturase (18:2(9Z,12Z)/18:4(5Z,9Z,12Z,15Z)) (DGTSDS1829Z12Z1845Z9Z12Z15Z2)
   Diacylglyceryl-N,N,N-trimethylhomoserine (18:2(9Z,12Z)/18:3(5Z,9Z,12Z)) + 2 NADH + O2 => Diacylglyceryl-N,N,N-trimethylhomoserine (18:2(9Z,12Z)/18:4(5Z,9Z,12Z,15Z)) + 2 H2O + 2 NAD+  (cytosol)

123. Linoleate desaturase (18:3(9Z,12Z,15Z)/18:3(5Z,9Z,12Z)) (DGTSDS1839Z12Z15Z1835Z9Z12Z)
   Diacylglyceryl-N,N,N-trimethylhomoserine (18:2(9Z,12Z)/18:3(5Z,9Z,12Z)) + 2 NADH + O2 => Diacylglyceryl-N,N,N-trimethylhomoserine (18:3(9Z,12Z,15Z)/18:3(5Z,9Z,12Z)) + 2 H2O + 2 NAD+  (cytosol)

124. Linoleate desaturase (18:3(9Z,12Z,15Z)/18:4(5Z,9Z,12Z,15Z)) (DGTSDS1839Z12Z15Z1845Z9Z12Z15Z2)
   Diacylglyceryl-N,N,N-trimethylhomoserine (18:3(9Z,12Z,15Z)/18:3(5Z,9Z,12Z)) + 2 NADH + O2 => Diacylglyceryl-N,N,N-trimethylhomoserine (18:3(9Z,12Z,15Z)/18:4(5Z,9Z,12Z,15Z)) + 2 H2O + 2 NAD+  (cytosol)

125. Oleate desaturase (18:2(9Z,12Z)/18:2(9Z,12Z)) (DGTSDS1829Z12Z1829Z12Z2)
   Diacylglyceryl-N,N,N-trimethylhomoserine (18:1(9Z)/18:2(9Z,12Z)) + 2 NADH + O2 => Diacylglyceryl-N,N,N-trimethylhomoserine (18:2(9Z,12Z)/18:2(9Z,12Z)) + 2 H2O + 2 NAD+  (cytosol)

126. Delta5 desaturase (18:2(9Z,12Z)/18:3(5Z,9Z,12Z)) (DGTSD5DS1829Z12Z1835Z9Z12Z)
   Diacylglyceryl-N,N,N-trimethylhomoserine (18:2(9Z,12Z)/18:2(9Z,12Z)) + 2 NADH + O2 => Diacylglyceryl-N,N,N-trimethylhomoserine (18:2(9Z,12Z)/18:3(5Z,9Z,12Z)) + 2 H2O + 2 NAD+  (cytosol)

127. Oleate desaturase (18:2(9Z,12Z)/18:1(9Z)) (DGTSDS1829Z12Z1819Z)
   Diacylglyceryl-N,N,N-trimethylhomoserine (18:1(9Z)/18:1(9Z)) + 2 NADH + O2 => Diacylglyceryl-N,N,N-trimethylhomoserine (18:2(9Z,12Z)/18:1(9Z)) + 2 H2O + 2 NAD+  (cytosol)

128. Oleate desaturase (18:2(9Z,12Z)/18:2(9Z,12Z)) (DGTSDS1829Z12Z1829Z12Z1)
   Diacylglyceryl-N,N,N-trimethylhomoserine (18:2(9Z,12Z)/18:1(9Z)) + 2 NADH + O2 => Diacylglyceryl-N,N,N-trimethylhomoserine (18:2(9Z,12Z)/18:2(9Z,12Z)) + 2 H2O + 2 NAD+  (cytosol)

129. Linoleate desaturase (18:3(9Z,12Z,15Z)/18:1(9Z)) (DGTSDS1839Z12Z15Z1819Z)
   Diacylglyceryl-N,N,N-trimethylhomoserine (18:2(9Z,12Z)/18:1(9Z)) + 2 NADH + O2 => Diacylglyceryl-N,N,N-trimethylhomoserine (18:3(9Z,12Z,15Z)/18:1(9Z)) + 2 H2O + 2 NAD+  (cytosol)